# Cardiolipin Biosynthesis CL(15:0cyclo/12:0(3-OH)/15:0cyclo/12:0(3-OH)) (SMP0669784)

Organism: Escherichia coli (strain SE11)
Category: Metabolite Pathway / Metabolic
Propagated by homology from SMP0631178

## Description
Phospholipids are membrane components in E. coli. The major phospholipids of E. coli are phosphatidylethanolamine, phosphatidylglycerol, and cardiolipin. All phospholipids contain sn-glycerol-3-phosphate esterified with fatty acids at the sn-1 and sn-2 positions. The reaction starts from a glycerone phosphate (dihydroxyacetone phosphate) produced in glycolysis. The glycerone phosphate is transformed into an sn-glycerol 3-phosphate (glycerol 3 phosphate) by NADPH-driven glycerol-3-phosphate dehydrogenase. sn-Glycerol 3-phosphate is transformed to a 1-acyl-sn-glycerol 3-phosphate (lysophosphatidic acid). This can be achieved by an sn-glycerol-3-phosphate acyltransferase that interacts either with a long-chain acyl-CoA or with an acyl-[acp]. The 1-acyl-sn-glycerol 3-phosphate is transformed into a 1,2-diacyl-sn-glycerol 3-phosphate (phosphatidic acid) through a 1-acylglycerol-3-phosphate O-acyltransferase. This compound is then converted into a CPD-diacylglycerol through a CTP phosphatidate cytididyltransferase. CPD-diacylglycerol can be transformed either into an L-1-phosphatidylserine or an L-1-phosphatidylglycerol-phosphate through a phosphatidylserine synthase or a phosphatidylglycerophosphate synthase, respectively. The L-1-phosphatidylserine transforms into L-1-phosphatidylethanolamine through a phosphatidylserine decarboxylase. On the other hand, L-1-phosphatidylglycerol-phosphate gets transformed into an L-1-phosphatidyl-glycerol through a phosphatidylglycerophosphatase. These 2 products combine to produce a cardiolipin and an ethanolamine. The L-1 phosphatidyl-glycerol can also interact with cardiolipin synthase resulting in a glycerol and a cardiolipin.